One subsystem of 1263762.3 (emmamglass/PATHGENN), a genome-scale metabolic model of Mycoplasmoides pneumoniae 85084: 5 reactions and 3 genes.
The model file names no subsystems; reactions are grouped by the subsystem or pathway that their identifiers have in BiGG, VMH, KEGG or MetaCyc, so a group may be only a fragment of its pathway.
The model names genes by KEGG entries, such as mpm:MPNA0500. These are probably homologs, not this organism's own genes.

- Glycerol + ATP <-> Glycerol-3-phosphate + ADP + H+ in the cytosol. ATP:glycerol 3-phosphotransferase (EC 2.7.1.30), encoded by mpm:MPNA0500.
- 1,2-Diacyl-sn-glycerol + UDP-glucose <-> Glcbeta1->3acyl2Gro + UDP in the cytosol. UDPglucose:1,2-diacylglycerol 3-D-glucosyltransferase (EC 2.4.1.157, 2.4.1.336), encoded by mpn:MPN483.
- Glcbeta1->3acyl2Gro + UDP-glucose <-> Diglucosyl-diacylglycerol + UDP in the cytosol. Diglucosyl diacylglycerol synthase (EC 2.4.1.-, 2.4.1.315), encoded by mpn:MPN483.
- H2O + 1,2-Diacyl-sn-glycerol <-> Carboxylic acid + Glyceride + H+ in the cytosol. Diacylglycerol Acylhydrolase (EC 3.1.1.3, 3.1.1.79), encoded by uue:UUR10_0021.
- Triglyceride + H2O <-> 1,2-Diacyl-sn-glycerol + Fatty acid + H+ in the cytosol. Triacylglycerol acylhydrolase (EC 3.1.1.3), encoded by uue:UUR10_0021.

Genes: mpm:MPNA0500, mpn:MPN483, uue:UUR10_0021

Subsystem: Glycerolipid metabolism